One subsystem of SRR22360821_bin.11 (ParkinsonLab/Chicken_microbiome), a genome-scale metabolic model of an organism or community that the file does not name: 3 reactions and 1 gene.

1. L-Tryptophan:2-oxoglutarate aminotransferase, EC 2.6.1.1, 2.6.1.57, 2.6.1.27
   2-Oxoglutarate + L-Tryptophan <-> L-Glutamate + Indolepyruvate  (cytosol)
   Genes: k141_93241_984_2141

2. L-Phenylalanine:2-oxoglutarate aminotransferase, EC 2.6.1.1, 2.6.1.57, 2.6.1.27
   2-Oxoglutarate + L-Phenylalanine <-> L-Glutamate + Phenylpyruvate  (cytosol)
   Genes: k141_93241_984_2141

3. 5-Hydroxy-L-tryptophan:2-oxoglutarate aminotransferase, EC 2.6.1.1, 2.6.1.57, 2.6.1.27
   2-Oxoglutarate + 5-Hydroxy-L-tryptophan <-> L-Glutamate + 5-Hydroxyindolepyruvate  (cytosol)
   Genes: k141_93241_984_2141

Subsystem: L-phenylalanine degradation VI (Stickland reaction)